AGORA2 Escherichia coli O157 str NCCP15739: Pyruvate metabolism
Organism: Escherichia coli O157 str NCCP15739
24 reactions and 35 genes.

- Acetaldehyde + CoA + NAD+ ⇌ Acetyl-CoA + H+ + NADH in the cytosol. acetaldehyde dehydrogenase (acetylating) (EC 1.2.1.10), encoded by D809_RS0121610 or D809_RS0109050.
- Acetyl-CoA + Carboxybiotin-carboxyl-carrier protein → Holocarboxylase (biotin covalent bound to Lys residue of apoC) + Malonyl-CoA in the cytosol. Acetyl-CoA:carbon-dioxide ligase (ADP-forming) (EC 6.4.1.2), encoded by D809_RS0111495 and D809_RS0101640.
- Acetyl-CoA + CO2 + Reduced ferredoxin ⇌ CoA + Oxidized ferredoxin + H+ + Pyruvate in the cytosol. Pyruvate-flavodoxin oxidoreductase (EC 1.2.7.-) (EC 1.2.7.1), encoded by D809_RS0120275.
- D-lactate + NAD+ ⇌ H+ + NADH + Pyruvate in the cytosol. D-Lactate Dehydrogenase (EC 1.1.1.28), encoded by D809_RS0112510 or D809_RS0120260.
- CoA + Pyruvate → Acetyl-CoA + Formate in the cytosol. pyruvate formate lyase (EC 2.3.1.54), encoded by (D809_RS0110505 or D809_RS0121800 or D809_RS0106500) or (D809_RS0106505 or D809_RS0106945 or D809_RS0121795).
- Acetyl-CoA + phosphate ⇌ Acetyl phosphate + CoA in the cytosol. phosphotransacetylase (EC 2.3.1.8), encoded by D809_RS0111400.
- Acetate + ATP ⇌ Acetyl phosphate + ADP in the cytosol. acetate kinase (EC 2.7.2.1), encoded by D809_RS0111395 or D809_RS0110500.
- Acetyl phosphate + H2O → Acetate + H+ + phosphate in the cytosol. acylphosphatase (2) (EC 3.6.1.7), encoded by D809_RS0106160.
- Formate + H+ → CO2 + Hydrogen in the cytosol. Formate-hydrogen lyase (EC 1.2.1.2, 1.12.1.2), no gene assigned.
- H2O + Pyruvate + Ubiquinone-8 → Acetate + CO2 + Ubiquinol-8 in the cytosol. pyruvate oxidase (EC 1.2.2.2), encoded by D809_RS0106650.
- CO2 + NADH + Succinyl-CoA → 2-Oxoglutarate + CoA + NAD+ in the cytosol. 2-Oxogluterate synthase (EC 1.2.4.2, 1.8.1.4, 2.3.1.61), encoded by D809_RS0118960 or D809_RS0118965.
- D-Glyceraldehyde + H+ + NADH ⇌ Glycerol + NAD+ in the cytosol. alcohol dehydrogenase (glycerol) (EC 1.1.1.1), encoded by D809_RS0105205 or D809_RS0121610 or D809_RS0116930 or D809_RS0103485 or D809_RS0120570.
- H2O + (S)-lactaldehyde + NAD+ → 2 H+ + L-lactate + NADH in the cytosol. Lactaldehyde Dehydrogenase (EC 1.2.1.22), encoded by D809_RS0103495 or D809_RS0120160.
- 2 Ferricytochrome c + L-lactate → 2 Ferrocytochrome C + 2 H+ + Pyruvate in the cytosol. L-Lactate dehydrogenase, irreversible, encoded by D809_RS0119330.
- L-lactate + Ubiquinone-8 → Pyruvate + Ubiquinol-8 in the cytosol. L-Lactate dehydrogenase (ubiquinone) (EC 1.1.2.3), encoded by D809_RS0119330.
- L-lactate + Menaquinone 8 → Menaquinol 8 + Pyruvate in the cytosol. L-Lactate dehydrogenase (menaquinone) (EC 1.1.2.3), encoded by D809_RS0119330.
- L-malate + NADP+ → CO2 + NADPH + Pyruvate in the cytosol. Malic Enzyme (NADP) (EC 1.1.1.40), encoded by D809_RS0109010.
- H+ + Oxaloacetate + phosphate ⇌ CO2 + H2O + Phosphoenolpyruvate in the cytosol. phosphoenolpyruvate carboxylase, reversible (EC 4.1.1.31), encoded by D809_RS0121775.
- glycerone + Phosphoenolpyruvate → Dihydroxyacetone phosphate + Pyruvate in the cytosol. Dihydroxyacetone phosphotransferase (EC 2.7.1.121), encoded by D809_RS0124265 or D809_RS0124265 or D809_RS0124265 or D809_RS0124260 or D809_RS0124265 or D809_RS0124255.
- Dihydroxyacetone phosphate → methylglyoxal + phosphate in the cytosol. Methylglyoxal Synthase (EC 4.2.3.3), encoded by D809_RS0106190.
- Reduced glutathione + methylglyoxal → (R)-S-lactoylglutathionate(1-) in the cytosol. Lactoylglutathione Lyase (EC 4.4.1.5), encoded by D809_RS0107695.
- H2O + (R)-S-lactoylglutathionate(1-) → Reduced glutathione + H+ + D-lactate in the cytosol. Hydroxyacylglutathione Hydrolase (EC 3.1.2.6), encoded by D809_RS0122915.
- 2 Ferricytochrome c + D-lactate → 2 Ferrocytochrome C + 2 H+ + Pyruvate in the cytosol. D-Lactate dehydrogenase irreversible (EC 1.1.2.4, 1.1.2.5), encoded by D809_RS0112510 or D809_RS0120260.
- D-lactate + Ubiquinone-8 → Pyruvate + Ubiquinol-8 in the cytosol. D-lactate dehydrogenase (EC 1.1.2.4), encoded by D809_RS0120260 or D809_RS0112510.

Genes: D809_RS0121610, D809_RS0109050, D809_RS0111495, D809_RS0101640, D809_RS0111395, D809_RS0110500, D809_RS0106160, D809_RS0118960, D809_RS0118965, D809_RS0105205, D809_RS0116930, D809_RS0103485, D809_RS0120570, D809_RS0124265, D809_RS0124260, D809_RS0124255, D809_RS0112510, D809_RS0120260, D809_RS0122915, D809_RS0103495, D809_RS0120160, D809_RS0107695, D809_RS0119330, D809_RS0109010, D809_RS0106190, D809_RS0110505, D809_RS0121800, D809_RS0106500, D809_RS0106505, D809_RS0106945, D809_RS0121795, D809_RS0120275, D809_RS0106650, D809_RS0121775, D809_RS0111400